Pathway: Metabolic pathways - Methanogenium organophilum (part 3 of 4)
KEGG pathway mou01100
Organism: Methanogenium organophilum (Prokaryotes > Archaea > Methanobacteriota > Methanogenium)
The steps and any description are KEGG's general ones. This genome's genes are matched to them by orthology.

## Cobalamin biosynthesis, aerobic, uroporphyrinogen III => precorrin 2 => cobyrinate a,c-diamide (module M00925, partly present)
(10) Hydrogenobyrinate <=> Hydrogenobyrinate a,c diamide. Hydrogenobyrinate + 2 L-Glutamine + 2 ATP + 2 H2O <=> Hydrogenobyrinate a,c diamide + 2 Orthophosphate + 2 L-Glutamate + 2 ADP (R05224, EC 6.3.5.9). Catalysed by cobyrinic acid a,c-diamide synthase: OU421_02400.
(11) Hydrogenobyrinate a,c diamide <=> Cob(II)yrinate a,c diamide. Reaction R05227. No gene is listed for this step.

## Methionine biosynthesis, aspartate => homoserine => methionine (module M00017, partly present)
(1) L-Aspartate <=> 4-Phospho-L-aspartate. Reaction R00480 (OU421_05755), as in step 1 of module M00527.
(2) 4-Phospho-L-aspartate <=> L-Aspartate 4-semialdehyde. Reaction R02291 (asd), as in step 2 of module M00527.
(3) L-Aspartate 4-semialdehyde <=> L-Homoserine. L-Homoserine + NAD+ <=> L-Aspartate 4-semialdehyde + NADH + H+ (R01773, EC 1.1.1.3). Catalysed by homoserine dehydrogenase: OU421_11640. Alternatively: L-Homoserine + NADP+ <=> L-Aspartate 4-semialdehyde + NADPH + H+ (R01775, EC 1.1.1.3). Catalysed by homoserine dehydrogenase: OU421_11640.
(4) L-Homoserine <=> O-Succinyl-L-homoserine. Reaction R01777. No gene is listed for this step.
(5) O-Succinyl-L-homoserine <=> L-Cystathionine. Reaction R03260. No gene is listed for this step.
(6) From the product of step 3: L-Homoserine <=> O-Phospho-L-homoserine. Reaction R01771. No gene is listed for this step.
(7) O-Phospho-L-homoserine <=> L-Cystathionine. Reaction R13363. No gene is listed for this step.
(8) L-Cystathionine <=> L-Homocysteine. Reaction R01286. No gene is listed for this step.
(9) L-Homocysteine <=> L-Methionine. 5-Methyltetrahydropteroyltri-L-glutamate + L-Homocysteine <=> Tetrahydropteroyltri-L-glutamate + L-Methionine (R04405, EC 2.1.1.14). Catalysed by 5-methyltetrahydropteroyltriglutamate--homocysteine methyltransferase: OU421_09565.

## Cobalamin biosynthesis, cobyrinate a,c-diamide => cobalamin (module M00122, partly present)
(1) Cob(II)yrinate a,c diamide <=> Adenosyl cobyrinate a,c diamide. 2 ATP + 2 Cob(II)yrinate a,c diamide + [Reduced NADPH---hemoprotein reductase] <=> 2 Triphosphate + 2 Adenosyl cobyrinate a,c diamide + [Oxidized NADPH---hemoprotein reductase] (R12184, EC 2.5.1.17). Catalysed by cob(I)alamin adenosyltransferase: cobO (OU421_00415).
(2) Adenosyl cobyrinate a,c diamide <=> Adenosyl cobyrinate hexaamide. Adenosyl cobyrinate a,c diamide + 4 L-Glutamine + 4 ATP + 4 H2O <=> Adenosyl cobyrinate hexaamide + 4 L-Glutamate + 4 Orthophosphate + 4 ADP (R05225, EC 6.3.5.10). Catalysed by adenosylcobyric acid synthase: OU421_09920.
(3) Adenosyl cobyrinate hexaamide <=> Adenosyl cobinamide. ATP + Adenosyl cobyrinate hexaamide + (R)-1-Aminopropan-2-ol <=> ADP + Orthophosphate + Adenosyl cobinamide (R07302, EC 6.3.1.10). Catalysed by adenosylcobinamide-phosphate synthase: cbiB (OU421_06080).
(4) Adenosyl cobinamide <=> Adenosyl cobinamide phosphate. Reaction R05221 or R06558. No gene is listed for this step.
  Alternative to steps 3-4: Adenosyl cobyrinate hexaamide <=> Adenosyl cobinamide phosphate. Adenosyl cobyrinate hexaamide + D-1-Aminopropan-2-ol O-phosphate + ATP <=> Adenosyl cobinamide phosphate + ADP + Orthophosphate (R06529, EC 6.3.1.10). Catalysed by adenosylcobinamide-phosphate synthase: cbiB.
(5) Adenosyl cobinamide phosphate <=> Adenosine-GDP-cobinamide. Reaction R05222. No gene is listed for this step.
(6) New starting compound: Dimethylbenzimidazole <=> N1-(5-Phospho-alpha-D-ribosyl)-5,6-dimethylbenzimidazole. Reaction R04148. No gene is listed for this step.
(7) N1-(5-Phospho-alpha-D-ribosyl)-5,6-dimethylbenzimidazole <=> alpha-Ribazole. Reaction R04594. No gene is listed for this step.
(8) Adenosine-GDP-cobinamide + alpha-Ribazole <=> Cobamide coenzyme. Cobamide coenzyme + GMP <=> Adenosine-GDP-cobinamide + alpha-Ribazole (R05223, EC 2.7.8.26). Catalysed by adenosylcobinamide-GDP ribazoletransferase: cobS (OU421_09085).

## Pyrimidine deoxyribonucleotide biosynthesis, UDP => dTTP (module M00938, partly present)
(1) UDP <=> dUDP. Reaction R02018 (OU421_05460, OU421_05500), as in step 7 of module M00053.
(2) dUDP <=> dUTP. Reaction R02331 (ndk), as in step 8 of module M00053.
(3) dUTP <=> dUMP. Reaction R02100. No gene is listed for this step.
(4) dUMP <=> dTMP. dUMP + 5,10-Methylenetetrahydrofolate <=> Dihydrofolate + dTMP (R02101, EC 2.1.1.45). Catalysed by thymidylate synthase: OU421_09005.
(5) dTMP <=> dTDP. ATP + dTMP <=> ADP + dTDP (R02094, EC 2.7.4.9). Catalysed by dTMP kinase: tmk (OU421_01655).
(6) dTDP <=> dTTP. ATP + dTDP <=> ADP + dTTP (R02093, EC 2.7.4.6). Catalysed by nucleoside-diphosphate kinase: ndk.

## Riboflavin biosynthesis, fungi, GTP => riboflavin/FMN/FAD (module M00911, partly present)
(1) GTP <=> 2,5-Diamino-6-(5-phospho-D-ribosylamino)pyrimidin-4(3H)-one. Reaction R00425. No gene is listed for this step.
(2) 2,5-Diamino-6-(5-phospho-D-ribosylamino)pyrimidin-4(3H)-one => 2,5-Diamino-6-(5-phospho-D-ribitylamino)pyrimidin-4(3H)-one. 2,5-Diamino-6-(5-phospho-D-ribosylamino)pyrimidin-4(3H)-one + NADH + H+ <=> 2,5-Diamino-6-(5-phospho-D-ribitylamino)pyrimidin-4(3H)-one + NAD+ (R09375, EC 1.1.1.302). Catalysed by 2,5-diamino-6-(ribosylamino)-4(3H)-pyrimidinone 5'-phosphate reductase: OU421_10065, OU421_12705. Alternatively: 2,5-Diamino-6-(5-phospho-D-ribosylamino)pyrimidin-4(3H)-one + NADPH + H+ <=> 2,5-Diamino-6-(5-phospho-D-ribitylamino)pyrimidin-4(3H)-one + NADP+ (R09376, EC 1.1.1.302). Catalysed by 2,5-diamino-6-(ribosylamino)-4(3H)-pyrimidinone 5'-phosphate reductase: OU421_10065, OU421_12705.
(3) 2,5-Diamino-6-(5-phospho-D-ribitylamino)pyrimidin-4(3H)-one <=> 5-Amino-6-(5'-phospho-D-ribitylamino)uracil. Reaction R09377. No gene is listed for this step.
(4) 5-Amino-6-(5'-phospho-D-ribitylamino)uracil <=> 5-Amino-6-(1-D-ribitylamino)uracil. Reaction R07280. No gene is listed for this step.
(5) New starting compound: D-Ribulose 5-phosphate <=> L-3,4-Dihydroxybutan-2-one 4-phosphate. D-Ribulose 5-phosphate <=> L-3,4-Dihydroxybutan-2-one 4-phosphate + Formate (R07281, EC 4.1.99.12). Catalysed by 3,4-dihydroxy 2-butanone 4-phosphate synthase: ribB (OU421_08170).
(6) 5-Amino-6-(1-D-ribitylamino)uracil + L-3,4-Dihydroxybutan-2-one 4-phosphate <=> 6,7-Dimethyl-8-(D-ribityl)lumazine. 5-Amino-6-(1-D-ribitylamino)uracil + L-3,4-Dihydroxybutan-2-one 4-phosphate <=> 6,7-Dimethyl-8-(D-ribityl)lumazine + 2 H2O + Orthophosphate (R04457, EC 2.5.1.78). Catalysed by 6,7-dimethyl-8-ribityllumazine synthase: ribH (OU421_06705).
(7) 6,7-Dimethyl-8-(D-ribityl)lumazine <=> Riboflavin. 2 6,7-Dimethyl-8-(D-ribityl)lumazine <=> Riboflavin + 5-Amino-6-(1-D-ribitylamino)uracil (R00066, EC 2.5.1.9). Catalysed by riboflavin synthase: ribC (OU421_06700).
(8) Riboflavin <=> FMN. Reaction R00549. No gene is listed for this step.
(9) FMN <=> FAD. ATP + FMN <=> Diphosphate + FAD (R00161, EC 2.7.7.2). Catalysed by FAD synthetase: OU421_08065.

## Guanine ribonucleotide biosynthesis, IMP => GDP,GTP (module M00050, partly present)
(1) IMP <=> Xanthosine 5'-phosphate. IMP + NAD+ + H2O <=> Xanthosine 5'-phosphate + NADH + H+ (R01130, EC 1.1.1.205). Catalysed by IMP dehydrogenase: guaB (OU421_01645).
(2) Xanthosine 5'-phosphate <=> GMP. ATP + Xanthosine 5'-phosphate + Ammonia <=> AMP + Diphosphate + GMP (R01230, EC 6.3.5.2). Catalysed by GMP synthase (glutamine-hydrolysing): guaA (OU421_04115), OU421_09070. Alternatively: ATP + Xanthosine 5'-phosphate + L-Glutamine + H2O <=> AMP + Diphosphate + GMP + L-Glutamate (R01231, EC 6.3.5.2). Catalysed by GMP synthase (glutamine-hydrolysing): guaA, OU421_09070.
(3) GMP <=> GDP. Reaction R00332. No gene is listed for this step.
(4) GDP <=> GTP. ATP + GDP <=> ADP + GTP (R00330, EC 2.7.4.6). Catalysed by nucleoside-diphosphate kinase: ndk.

## Methanofuran biosynthesis (module M00935, partly present)
(1) D-Glyceraldehyde 3-phosphate <=> (5-Formylfuran-3-yl)methyl phosphate. (5-Formylfuran-3-yl)methyl phosphate + Orthophosphate + 2 H2O <=> 2 D-Glyceraldehyde 3-phosphate (R10935, EC 4.2.3.153). Catalysed by (5-formylfuran-3-yl)methyl phosphate synthase: OU421_01650.
(2) (5-Formylfuran-3-yl)methyl phosphate <=> [5-(Aminomethyl)furan-3-yl]methyl phosphate. Reaction R11038. No gene is listed for this step.
(3) [5-(Aminomethyl)furan-3-yl]methyl phosphate <=> [5-(Aminomethyl)furan-3-yl]methyl diphosphate. Reaction R11039. No gene is listed for this step.
(4) New starting compound: L-Tyrosine <=> Tyramine. L-Tyrosine <=> Tyramine + CO2 (R00736, EC 4.1.1.25, 4.1.1.28). Catalysed by aromatic-L-amino-acid/L-tryptophan decarboxylase: OU421_08860; tyrosine decarboxylase / aspartate 1-decarboxylase: mfnA (OU421_03840).
(5) Tyramine <=> gamma-Glutamyltyramine. ATP + Tyramine + L-Glutamate <=> ADP + Orthophosphate + gamma-Glutamyltyramine (R10902, EC 6.3.4.24). Catalysed by tyramine---L-glutamate ligase: OU421_01765.
(6) [5-(Aminomethyl)furan-3-yl]methyl diphosphate + gamma-Glutamyltyramine <=> (4-{4-[2-(gamma-L-Glutamylamino)ethyl]phenoxymethyl}furan-2-yl)methanamine. [5-(Aminomethyl)furan-3-yl]methyl diphosphate + gamma-Glutamyltyramine <=> (4-{4-[2-(gamma-L-Glutamylamino)ethyl]phenoxymethyl}furan-2-yl)methanamine + Diphosphate (R11040, EC 2.5.1.131). Catalysed by (4-(4-[2-(gamma-L-glutamylamino)ethyl]phenoxymethyl)furan-2-yl)methanamine synthase: OU421_01760.

## Tyrosine biosynthesis, chorismate => HPP => tyrosine (module M00025, partly present)
(1) Chorismate <=> Prephenate (R01715, EC 5.4.99.5). Catalysed by chorismate mutase: OU421_05935.
(2) Prephenate <=> 3-(4-Hydroxyphenyl)pyruvate. Prephenate + NAD+ <=> 3-(4-Hydroxyphenyl)pyruvate + CO2 + NADH + H+ (R01728, EC 1.3.1.12). Catalysed by prephenate dehydrogenase: OU421_03435.
(3) 3-(4-Hydroxyphenyl)pyruvate <=> L-Tyrosine. L-Tyrosine + 2-Oxoglutarate <=> 3-(4-Hydroxyphenyl)pyruvate + L-Glutamate (R00734, EC 2.6.1.1, 2.6.1.9). Catalysed by aspartate aminotransferase: OU421_06710, OU421_10905; histidinol-phosphate aminotransferase: OU421_04125.

## GABA (gamma-Aminobutyrate) shunt (module M00027, partly present)
(1) L-Glutamate <=> 4-Aminobutanoate. Reaction R00261. No gene is listed for this step.
(2) 4-Aminobutanoate <=> Succinate semialdehyde. 4-Aminobutanoate + 2-Oxoglutarate <=> Succinate semialdehyde + L-Glutamate (R01648, EC 2.6.1.19). Catalysed by 4-aminobutyrate aminotransferase: OU421_08590.
(3) Succinate semialdehyde <=> Succinate. Succinate semialdehyde + NAD+ + H2O <=> Succinate + NADH + H+ (R00713, EC 1.2.1.16). Catalysed by succinate-semialdehyde dehydrogenase / glutarate-semialdehyde dehydrogenase: OU421_10930. Alternatively: Succinate semialdehyde + NADP+ + H2O <=> Succinate + NADPH + H+ (R00714, EC 1.2.1.16, 1.2.1.79). Catalysed by succinate-semialdehyde dehydrogenase / glutarate-semialdehyde dehydrogenase: OU421_10930.

## C1-unit interconversion, prokaryotes (module M00140, partly present)
(1) Tetrahydrofolate <=> 5,10-Methylenetetrahydrofolate. 5,10-Methylenetetrahydrofolate + Glycine + H2O <=> Tetrahydrofolate + L-Serine (R00945, EC 2.1.2.1). Catalysed by glycine hydroxymethyltransferase: OU421_00030.
(2) 5,10-Methylenetetrahydrofolate <=> 5,10-Methenyltetrahydrofolate. 5,10-Methylenetetrahydrofolate + NADP+ <=> 5,10-Methenyltetrahydrofolate + NADPH (R01220, EC 1.5.1.5). Catalysed by methylenetetrahydrofolate dehydrogenase (NADP+) / methenyltetrahydrofolate cyclohydrolase: folD (OU421_00035).
(3) 5,10-Methenyltetrahydrofolate <=> 10-Formyltetrahydrofolate. 5,10-Methenyltetrahydrofolate + H2O <=> 10-Formyltetrahydrofolate + H+ (R01655, EC 3.5.4.9). Catalysed by methylenetetrahydrofolate dehydrogenase (NADP+) / methenyltetrahydrofolate cyclohydrolase: folD.
(4) 10-Formyltetrahydrofolate <=> Tetrahydrofolate. Reaction R00943. No gene is listed for this step.

## Coenzyme F430 biosynthesis, sirohydrochlorin => coenzyme F430 (module M00836, partly present)
(1) Sirohydrochlorin <=> Nickel-sirohydrochlorin. Sirohydrochlorin + Nickel(2+) <=> Nickel-sirohydrochlorin + 2 H+ (R11626, EC 4.99.1.11). Catalysed by sirohydrochlorin cobalto/nickelchelatase: cfbA.
(2) Nickel-sirohydrochlorin <=> Nickel-sirohydrochlorin a,c-diamide. Nickel-sirohydrochlorin + 2 ATP + 2 L-Glutamine + 2 H2O <=> Nickel-sirohydrochlorin a,c-diamide + 2 ADP + 2 L-Glutamate + 2 Orthophosphate (R11627, EC 6.3.5.12). Catalysed by Ni-sirohydrochlorin a,c-diamide synthase: cfbB (OU421_12240).
(3) Nickel-sirohydrochlorin a,c-diamide <=> 15,17(3)-Seco-F430-17(3)-acid. ATP + Nickel-sirohydrochlorin a,c-diamide + 3 Reduced acceptor + H2O <=> ADP + Orthophosphate + 15,17(3)-Seco-F430-17(3)-acid + 3 Acceptor (R11628, EC 6.3.3.7). Catalysed by Ni-sirohydrochlorin a,c-diamide reductive cyclase subunit CfbD: cfbD (OU421_12235).
(4) 15,17(3)-Seco-F430-17(3)-acid <=> Coenzyme F430. Reaction R11629. No gene is listed for this step.

## UDP-GalNAc biosynthesis, Fru-6P => UDP-GalNAc (module M01002, partly present)
(1) D-Fructose 6-phosphate <=> D-Glucosamine 6-phosphate. Reaction R00768 (glmS), as in step 1 of module M00909.
(2) D-Glucosamine 6-phosphate <=> D-Galactosamine 6-phosphate. Reaction R12220. No gene is listed for this step.
(3) D-Galactosamine 6-phosphate <=> alpha-D-Galactosamine 1-phosphate. Reaction R12221. No gene is listed for this step.
(4) alpha-D-Galactosamine 1-phosphate <=> N-Acetyl-alpha-D-galactosamine 1-phosphate. Acetyl-CoA + alpha-D-Galactosamine 1-phosphate <=> CoA + N-Acetyl-alpha-D-galactosamine 1-phosphate (R12242, EC 2.3.1.276). Catalysed by UDP-N-acetylglucosamine diphosphorylase / glucose-1-phosphate thymidylyltransferase / UDP-N-acetylgalactosamine diphosphorylase / glucosamine-1-phosphate N-acetyltransferase / galactosamine-1-phosphate N-acetyltransferase: OU421_07650.
(5) N-Acetyl-alpha-D-galactosamine 1-phosphate <=> UDP-N-acetyl-D-galactosamine. UTP + N-Acetyl-alpha-D-galactosamine 1-phosphate <=> Diphosphate + UDP-N-acetyl-D-galactosamine (R10183, EC 2.7.7.83). Catalysed by UDP-N-acetylglucosamine diphosphorylase / glucose-1-phosphate thymidylyltransferase / UDP-N-acetylgalactosamine diphosphorylase / glucosamine-1-phosphate N-acetyltransferase / galactosamine-1-phosphate N-acetyltransferase: OU421_07650.

## Methionine degradation (module M00035, partly present)
(1) L-Methionine <=> S-Adenosyl-L-methionine. Orthophosphate + Diphosphate + S-Adenosyl-L-methionine <=> ATP + L-Methionine + H2O (R00177, EC 2.5.1.6). Catalysed by S-adenosylmethionine synthetase: OU421_02975.
(2) S-Adenosyl-L-methionine <=> S-Adenosyl-L-homocysteine. Reaction R04858. No gene is listed for this step.
(3) S-Adenosyl-L-homocysteine <=> L-Homocysteine. S-Adenosyl-L-homocysteine + H2O <=> Adenosine + L-Homocysteine (R00192, EC 3.13.2.1). Catalysed by adenosylhomocysteinase: OU421_03705.
(4) L-Serine + L-Homocysteine <=> L-Cystathionine. Reaction R01290. No gene is listed for this step.

## Polyamine biosynthesis, arginine => agmatine => putrescine => spermidine (module M00133, partly present)
(1) L-Arginine <=> Agmatine. L-Arginine <=> Agmatine + CO2 (R00566, EC 4.1.1.19). Catalysed by arginine decarboxylase: OU421_10095.
(2) Agmatine <=> Putrescine. Agmatine + H2O <=> Putrescine + Urea (R01157, EC 3.5.3.11). Catalysed by agmatinase: speB (OU421_11605).
(3) New starting compound: S-Adenosyl-L-methionine <=> S-Adenosylmethioninamine. Reaction R00178. No gene is listed for this step.
(4) S-Adenosylmethioninamine + Putrescine <=> Spermidine. Reaction R01920. No gene is listed for this step.

## UDP-Glc biosynthesis, Glc => UDP-Glc (module M00549, partly present)
(1) alpha-D-Glucose <=> alpha-D-Glucose 6-phosphate. Reaction R01786 or R02189. No gene is listed for this step.
(2) alpha-D-Glucose 6-phosphate <=> D-Glucose 1-phosphate. D-Glucose 1-phosphate <=> alpha-D-Glucose 6-phosphate (R00959, EC 5.4.2.2). Catalysed by phosphomannomutase / phosphoglucomutase: glmM.
(3) D-Glucose 1-phosphate <=> UDP-glucose. UTP + D-Glucose 1-phosphate <=> Diphosphate + UDP-glucose (R00289, EC 2.7.7.9). Catalysed by UTP--glucose-1-phosphate uridylyltransferase: OU421_12390.

## Further reactions
  3-Oxohexanoyl-CoA <=> Butanoyl-CoA + Acetyl-CoA. Acetyl-CoA + Butanoyl-CoA <=> CoA + 3-Oxohexanoyl-CoA (R01177, EC 2.3.1.9). Catalysed by acetyl-CoA C-acetyltransferase: OU421_08190.
  Pyruvate <=> Phosphoenolpyruvate. ATP + Pyruvate + H2O <=> AMP + Phosphoenolpyruvate + Orthophosphate (R00199, EC 2.7.9.2). Catalysed by pyruvate, water dikinase: ppsA (OU421_03845).
  2-Oxoglutarate <=> L-Glutamate. L-Glutamate + NADP+ + H2O <=> 2-Oxoglutarate + Ammonia + NADPH + H+ (R00248, EC 1.4.1.13, 1.4.1.3). Catalysed by glutamate dehydrogenase (NAD(P)+): OU421_10380; glutamate synthase (NADPH) small chain: gltA (OU421_11400).
  7,8-Dihydroneopterin <=> 6-(Hydroxymethyl)-7,8-dihydropterin. 7,8-Dihydroneopterin <=> Glycolaldehyde + 6-(Hydroxymethyl)-7,8-dihydropterin (R03504, EC 4.1.2.25). Catalysed by dihydroneopterin aldolase: OU421_12130.
  6-(Hydroxymethyl)-7,8-dihydropterin <=> 6-Hydroxymethyl-7,8-dihydropterin diphosphate. ATP + 6-(Hydroxymethyl)-7,8-dihydropterin <=> AMP + 6-Hydroxymethyl-7,8-dihydropterin diphosphate (R03503, EC 2.7.6.3). Catalysed by 2-amino-4-hydroxy-6-hydroxymethyldihydropteridine diphosphokinase: OU421_04325.
  6-(Hydroxymethyl)-7,8-dihydropterin <=> Dihydropteroate. 6-(Hydroxymethyl)-7,8-dihydropterin + 4-Aminobenzoate <=> Dihydropteroate + H2O (R03066, EC 2.5.1.15). Catalysed by dihydropteroate synthase: folP (OU421_00040).
  6-Hydroxymethyl-7,8-dihydropterin diphosphate <=> Dihydropteroate. 6-Hydroxymethyl-7,8-dihydropterin diphosphate + 4-Aminobenzoate <=> Diphosphate + Dihydropteroate (R03067, EC 2.5.1.15). Catalysed by dihydropteroate synthase: folP.
  S-Methyl-5-thio-D-ribose 1-phosphate <=> S-Methyl-5-thio-D-ribulose 1-phosphate (R04420, EC 5.3.1.23). Catalysed by methylthioribose-1-phosphate isomerase: mtnA (OU421_01910).
  alpha-D-Glucose 6-phosphate <=> D-Fructose 6-phosphate (R13199, EC 5.3.1.9). Catalysed by glucose-6-phosphate isomerase, archaeal: OU421_04520.
  5-Oxopentanoate <=> Glutarate. 5-Oxopentanoate + NAD+ + H2O <=> Glutarate + NADH + H+ (R02401, EC 1.2.1.20). Catalysed by succinate-semialdehyde dehydrogenase / glutarate-semialdehyde dehydrogenase: OU421_10930.
  L-2-Aminoadipate <=> 2-Oxoadipate. L-2-Aminoadipate + 2-Oxoglutarate <=> 2-Oxoadipate + L-Glutamate (R01939, EC 2.6.1.39). Catalysed by 2-aminoadipate transaminase: OU421_01475, OU421_07505.
  alpha-D-Glucose 6-phosphate <=> beta-D-Glucose 6-phosphate (R02739, EC 5.3.1.9). Catalysed by glucose-6-phosphate isomerase, archaeal: OU421_04520.
  2-Phosphoglycolate <=> Glycolate. 2-Phosphoglycolate + H2O <=> Glycolate + Orthophosphate (R01334, EC 3.1.3.18). Catalysed by phosphoglycolate phosphatase: OU421_00110.
  Glyoxylate + L-Glutamate <=> 2-Oxoglutarate + Glycine. Glycine + 2-Oxoglutarate <=> Glyoxylate + L-Glutamate (R00372, EC 2.6.1.-). Catalysed by 2-aminoadipate transaminase: OU421_01475, OU421_07505.
  Glyoxylate <=> Glycine. L-Alanine + Glyoxylate <=> Pyruvate + Glycine (R00369, EC 2.6.1.-). Catalysed by 2-aminoadipate transaminase: OU421_01475, OU421_07505.
  Adenylyl-[sulfur-carrier protein] <=> Thiocarboxy-[sulfur-carrier protein]. [Enzyme]-S-sulfanylcysteine + Adenylyl-[sulfur-carrier protein] + Reduced acceptor <=> AMP + Thiocarboxy-[sulfur-carrier protein] + [Enzyme]-cysteine + Acceptor (R07461, EC 2.8.1.4). Catalysed by tRNA uracil 4-sulfurtransferase: OU421_01740.
  4-Hydroxy-3-polyprenylbenzoate <=> 2-Polyprenylphenol. 2-Polyprenylphenol + CO2 <=> 4-Hydroxy-3-polyprenylbenzoate (R04985, EC 4.1.1.98). Catalysed by flavin prenyltransferase: OU421_09610.
  UDP-glucose <=> UDP-glucuronate. UDP-glucose + H2O + 2 NAD+ <=> UDP-glucuronate + 2 NADH + 2 H+ (R00286, EC 1.1.1.22). Catalysed by UDPglucose 6-dehydrogenase: OU421_12385.
  N-Succinyl-2-L-amino-6-oxoheptanedioate <=> N-Succinyl-LL-2,6-diaminoheptanedioate. N-Succinyl-LL-2,6-diaminoheptanedioate + 2-Oxoglutarate <=> N-Succinyl-2-L-amino-6-oxoheptanedioate + L-Glutamate (R04475, EC 2.6.1.17). Catalysed by acetylornithine/N-succinyldiaminopimelate aminotransferase: OU421_04120.
  Phenylacetic acid <=> Phenylacetyl-CoA. ATP + Phenylacetic acid + CoA <=> AMP + Diphosphate + Phenylacetyl-CoA (R02539, EC 6.2.1.30). Catalysed by phenylacetate-CoA ligase: OU421_09030, OU421_09035.
  L-Formylkynurenine <=> L-Kynurenine. L-Formylkynurenine + H2O <=> Formate + L-Kynurenine (R01959, EC 3.5.1.9). Catalysed by arylformamidase: OU421_07635.
  L-Leucine <=> 4-Methyl-2-oxopentanoate. L-Leucine + 2-Oxoglutarate <=> 4-Methyl-2-oxopentanoate + L-Glutamate (R01090, EC 2.6.1.42). Catalysed by branched-chain amino acid aminotransferase: ilvE.
  Oxaloacetate <=> L-Aspartate. L-Aspartate + 2-Oxoglutarate <=> Oxaloacetate + L-Glutamate (R00355, EC 2.6.1.1). Catalysed by aspartate aminotransferase: OU421_06710, OU421_10905.
  Indoleglycerol phosphate <=> Indole. Indoleglycerol phosphate <=> Indole + D-Glyceraldehyde 3-phosphate (R02340, EC 4.2.1.20). Catalysed by tryptophan synthase alpha chain: trpA; tryptophan synthase beta chain: trpB; tryptophan synthase beta chain: OU421_06460.
  Nitrogen <=> Ammonia. 16 ATP + Nitrogen + 8 Reduced ferredoxin + 8 H+ + 16 H2O <=> 16 Orthophosphate + 16 ADP + 8 Oxidized ferredoxin + 2 Ammonia + Hydrogen (R05185, EC 1.18.6.1). Catalysed by nitrogenase molybdenum-iron protein alpha chain: nifD (OU421_05320); nitrogenase iron protein NifH: cfbC (OU421_04180), nifH (OU421_05305); nitrogenase molybdenum-iron protein beta chain: OU421_05325.
  7,8-Dihydroneopterin 3'-triphosphate <=> 6-Carboxy-5,6,7,8-tetrahydropterin. 7,8-Dihydroneopterin 3'-triphosphate + H2O <=> 6-Carboxy-5,6,7,8-tetrahydropterin + Acetaldehyde + Triphosphate (R09959, EC 4.1.2.50). Catalysed by 6-pyruvoyltetrahydropterin/6-carboxytetrahydropterin synthase: OU421_07525.
  6-Carboxy-5,6,7,8-tetrahydropterin <=> 7-Carboxy-7-carbaguanine. 6-Carboxy-5,6,7,8-tetrahydropterin <=> 7-Carboxy-7-carbaguanine + Ammonia (R10002, EC 4.3.99.3). Catalysed by 7-carboxy-7-deazaguanine synthase: OU421_07530.
  7-Carboxy-7-carbaguanine <=> 7-Cyano-7-carbaguanine. 2 ATP + Ammonia + 7-Carboxy-7-carbaguanine <=> 2 AMP + 2 Diphosphate + 7-Cyano-7-carbaguanine (R09978, EC 6.3.4.20). Catalysed by 7-cyano-7-deazaguanine synthase: queC (OU421_07535).
  3-Dehydroquinate <=> 3-Dehydroshikimate. 3-Dehydroquinate <=> 3-Dehydroshikimate + H2O (R03084, EC 4.2.1.10). Catalysed by 3-dehydroquinate dehydratase I: OU421_01210.
  Shikimate 3-phosphate <=> 5-O-(1-Carboxyvinyl)-3-phosphoshikimate. Phosphoenolpyruvate + Shikimate 3-phosphate <=> Orthophosphate + 5-O-(1-Carboxyvinyl)-3-phosphoshikimate (R03460, EC 2.5.1.19). Catalysed by 3-phosphoshikimate 1-carboxyvinyltransferase: aroA (OU421_03425).
  5-O-(1-Carboxyvinyl)-3-phosphoshikimate <=> Chorismate. 5-O-(1-Carboxyvinyl)-3-phosphoshikimate <=> Chorismate + Orthophosphate (R01714, EC 4.2.3.5). Catalysed by chorismate synthase: OU421_03415.
  Acetate <=> Acetyl-CoA. ATP + Acetate + CoA <=> AMP + Diphosphate + Acetyl-CoA (R00235, EC 6.2.1.1). Catalysed by acetyl-CoA synthetase: acs (OU421_04390), OU421_12095, OU421_12100, acs (OU421_12730).
  IMP <=> Inosine. IMP + H2O <=> Inosine + Orthophosphate (R01126, EC 3.1.3.5). Catalysed by 5'/3'-nucleotidase: surE (OU421_01770).
  AMP <=> Adenosine. AMP + H2O <=> Adenosine + Orthophosphate (R00183, EC 3.1.3.5). Catalysed by 5'/3'-nucleotidase: surE.
  Thiamin monophosphate <=> Thiamine. Thiamin monophosphate + H2O <=> Thiamine + Orthophosphate (R02135, EC 3.1.3.100). Catalysed by ribosome biogenesis GTPase / thiamine phosphate phosphatase: rsgA (OU421_04140).
  L-Tryptophan <=> Tryptamine. L-Tryptophan <=> Tryptamine + CO2 (R00685, EC 4.1.1.105, 4.1.1.28). Catalysed by aromatic-L-amino-acid/L-tryptophan decarboxylase: OU421_08860.
  7,8-Dihydroneopterin 3'-triphosphate <=> 6-Pyruvoyltetrahydropterin. 7,8-Dihydroneopterin 3'-triphosphate <=> 6-Pyruvoyltetrahydropterin + Triphosphate (R04286, EC 4.2.3.12). Catalysed by 6-pyruvoyltetrahydropterin/6-carboxytetrahydropterin synthase: OU421_07525.
  Ammonia <=> L-Glutamine. ATP + L-Glutamate + Ammonia <=> ADP + Orthophosphate + L-Glutamine (R00253, EC 6.3.1.2). Catalysed by glutamine synthetase: glnA (OU421_10335).
  (2R)-3-Sulfolactate <=> 3-Sulfopyruvate. (2R)-3-Sulfolactate + NAD+ <=> 3-Sulfopyruvate + NADH + H+ (R07136, EC 1.1.1.37). Catalysed by malate dehydrogenase: OU421_06905, OU421_09455.
  3-Sulfopyruvate <=> Sulfoacetaldehyde. 3-Sulfopyruvate <=> Sulfoacetaldehyde + CO2 (R05774, EC 4.1.1.79). Catalysed by sulfopyruvate decarboxylase: comD (OU421_06010), comE (OU421_06880).
  Sulfoacetaldehyde <=> Coenzyme M. [Protein]-S-sulfanyl-L-cysteine + Sulfoacetaldehyde + 4 Reduced ferredoxin + 4 H+ <=> [Protein]-L-cysteine + Coenzyme M + 4 Oxidized ferredoxin (R09153, EC 2.8.1.17). Catalysed by sulfoacetaldehyde sulfurtransferase: OU421_06015.
  D-Glyceraldehyde <=> D-Glycerate. D-Glyceraldehyde + H2O + Oxidized ferredoxin <=> D-Glycerate + H+ + Reduced ferredoxin (R08571, EC 1.2.7.5). Catalysed by aldehyde:ferredoxin oxidoreductase: OU421_02105, OU421_07955.
  L-Aspartate <=> beta-Alanine. L-Aspartate <=> beta-Alanine + CO2 (R00489, EC 4.1.1.11). Catalysed by tyrosine decarboxylase / aspartate 1-decarboxylase: mfnA.
  O-Phospho-L-homoserine <=> L-Threonine. O-Phospho-L-homoserine + H2O <=> L-Threonine + Orthophosphate (R01466, EC 4.2.3.1). Catalysed by threonine synthase: thrC (OU421_09170).
  UDP-N-acetyl-alpha-D-glucosamine <=> UDP-N-acetyl-2-amino-2-deoxy-D-glucuronate. UDP-N-acetyl-alpha-D-glucosamine + 2 NAD+ + H2O <=> UDP-N-acetyl-2-amino-2-deoxy-D-glucuronate + 2 NADH + 2 H+ (R00421, EC 1.1.1.136). Catalysed by UDP-N-acetyl-D-glucosamine dehydrogenase: OU421_07665.
  UDP-2,3-diacetamido-2,3-dideoxy-alpha-D-glucuronate <=> UDP-2,3-diacetamido-2,3-dideoxy-alpha-D-mannuronate (R09600, EC 5.1.3.23). Catalysed by UDP-GlcNAc3NAcA epimerase: wecB (OU421_12420).
  1D-myo-Inositol 3-phosphate <=> myo-Inositol. 1D-myo-Inositol 3-phosphate + H2O <=> myo-Inositol + Orthophosphate (R01187, EC 3.1.3.25). Catalysed by myo-inositol-1(or 4)-monophosphatase: OU421_11615.
  5-Hydroxy-L-tryptophan <=> Serotonin. 5-Hydroxy-L-tryptophan <=> Serotonin + CO2 (R02701, EC 4.1.1.28). Catalysed by aromatic-L-amino-acid/L-tryptophan decarboxylase: OU421_08860.
  3,4-Dihydroxy-L-phenylalanine <=> Dopamine. 3,4-Dihydroxy-L-phenylalanine <=> Dopamine + CO2 (R02080, EC 4.1.1.28). Catalysed by aromatic-L-amino-acid/L-tryptophan decarboxylase: OU421_08860.
  Sulfate <=> Adenylyl sulfate. ATP + Sulfate <=> Diphosphate + Adenylyl sulfate (R00529, EC 2.7.7.4). Catalysed by sulfate adenylyltransferase subunit 1: OU421_12510; sulfate adenylyltransferase subunit 2: OU421_12515.
  3'-Phosphoadenylyl sulfate <=> Sulfite. Thioredoxin + 3'-Phosphoadenylyl sulfate <=> Thioredoxin disulfide + Sulfite + Adenosine 3',5'-bisphosphate (R02021, EC 1.8.4.8). Catalysed by phosphoadenosine phosphosulfate reductase: OU421_00990.
  UDP-alpha-D-galactose <=> UDP-glucose. UDP-glucose <=> UDP-alpha-D-galactose (R00291, EC 5.1.3.2). Catalysed by UDP-glucose 4-epimerase: OU421_09245.
  GMP <=> Guanosine. GMP + H2O <=> Guanosine + Orthophosphate (R01227, EC 3.1.3.5). Catalysed by 5'/3'-nucleotidase: surE.
  dTDP-4-oxo-6-deoxy-D-glucose <=> dTDP-4-amino-4,6-dideoxy-D-galactose. dTDP-4-amino-4,6-dideoxy-D-galactose + 2-Oxoglutarate <=> dTDP-4-oxo-6-deoxy-D-glucose + L-Glutamate (R04438, EC 2.6.1.59). Catalysed by dTDP-4-amino-4,6-dideoxygalactose transaminase: rffA (OU421_12480).
  3-Phospho-D-glycerate <=> 3-Phosphonooxypyruvate. 3-Phospho-D-glycerate + NAD+ <=> 3-Phosphonooxypyruvate + NADH + H+ (R01513, EC 1.1.1.95). Catalysed by D-3-phosphoglycerate dehydrogenase / 2-oxoglutarate reductase: serA (OU421_03850).
  Phenylpyruvate <=> L-Phenylalanine. L-Phenylalanine + 2-Oxoglutarate <=> Phenylpyruvate + L-Glutamate (R00694, EC 2.6.1.1, 2.6.1.9). Catalysed by aspartate aminotransferase: OU421_06710, OU421_10905; histidinol-phosphate aminotransferase: OU421_04125.
  D-Glucose 1-phosphate <=> D-Glucose 6-phosphate (R08639, EC 5.4.2.2). Catalysed by phosphomannomutase / phosphoglucomutase: glmM.
  UDP-N-acetyl-D-mannosamine <=> UDP-N-acetyl-D-mannosaminouronate. UDP-N-acetyl-D-mannosamine + 2 NAD+ + H2O <=> UDP-N-acetyl-D-mannosaminouronate + 2 NADH + 2 H+ (R03317, EC 1.1.1.336). Catalysed by UDP-N-acetyl-D-mannosaminuronic acid dehydrogenase: OU421_00430.
  Hexadecanoic acid <=> Palmitoyl-CoA. ATP + Hexadecanoic acid + CoA <=> AMP + Palmitoyl-CoA + Diphosphate (R01280, EC 6.2.1.3). Catalysed by long-chain-fatty-acid---CoA ligase: OU421_09555.
  Ubiquinone + NADH + H+ => Ubiquinol + NAD+. Ubiquinone + NADH + H+ + 4 H+ <=> Ubiquinol + NAD+ + 4 H+ (R11945, EC 7.1.1.2). Catalysed by NADH-quinone oxidoreductase subunit E: nuoE (OU421_07935); NADH-quinone oxidoreductase subunit F: OU421_07940.
  D-Ribose 5-phosphate <=> 5-Phospho-alpha-D-ribose 1-diphosphate. ATP + D-Ribose 5-phosphate <=> AMP + 5-Phospho-alpha-D-ribose 1-diphosphate (R01049, EC 2.7.6.1). Catalysed by ribose-phosphate pyrophosphokinase: OU421_05145.
  D-Ribose 5-phosphate + D-Glyceraldehyde 3-phosphate + L-Glutamine <=> Pyridoxal phosphate. D-Ribose 5-phosphate + D-Glyceraldehyde 3-phosphate + L-Glutamine <=> Pyridoxal phosphate + L-Glutamate + 3 H2O + Orthophosphate (R10089, EC 4.3.3.6). Catalysed by pyridoxal 5'-phosphate synthase pdxS subunit: pdxS (OU421_06085); pyridoxal 5'-phosphate synthase pdxT subunit: pdxT (OU421_06090).
  CoA <=> Acyl-carrier protein. CoA + Apo-[acyl-carrier protein] <=> Adenosine 3',5'-bisphosphate + Acyl-carrier protein (R01625, EC 2.7.8.7). Catalysed by holo-[acyl-carrier protein] synthase: acpS (OU421_12475).
  3-Oxopropanoate <=> beta-Alanine. beta-Alanine + 2-Oxoglutarate <=> 3-Oxopropanoate + L-Glutamate (R00908, EC 2.6.1.19). Catalysed by 4-aminobutyrate aminotransferase: OU421_08590.
  L-Glutamate <=> L-Glutamine. L-Glutamine + H2O <=> L-Glutamate + Ammonia (R00256, EC 3.5.1.2, 6.3.5.5). Catalysed by carbamoyl-phosphate synthase large subunit: carB; carbamoyl-phosphate synthase small subunit: carA; phosphoribosylformylglycinamidine synthase subunit PurQ / glutaminase: purQ.
  2-Oxoglutarate <=> L-Glutamate. 2 L-Glutamate + NADP+ <=> L-Glutamine + 2-Oxoglutarate + NADPH + H+ (R00114, EC 1.4.1.13). Catalysed by glutamate synthase (NADPH) small chain: gltA.
